A KEGG organism pathway
Organism: Escherichia coli O18:K1:H7 IHE3034 (ExPEC) (Prokaryotes > Bacteria > Enterobacteria > Escherichia)
The steps and any description are KEGG's general ones. This genome's genes are matched to them by orthology.

Reactions
- Benzoyl phosphate => Benzoate. Benzoyl phosphate + H2O <=> Benzoate + Orthophosphate (R01421, EC 3.6.1.7). Catalysed by acylphosphatase: ECOK1_1030.
- Phenol => 4-Hydroxybenzoate. 4-Hydroxybenzoate <=> Phenol + CO2 (R01238, EC 4.1.1.61). Catalysed by flavin prenyltransferase: ubiX (ECOK1_2544).
- 3-Hydroxy-5-oxohexanoate => 3-Hydroxy-5-oxohexanoyl-CoA. 3-Hydroxy-5-oxohexanoate + Acetyl-CoA <=> 3-Hydroxy-5-oxohexanoyl-CoA + Acetate (R07832, EC 2.8.3.8). Catalysed by acetate CoA/acetoacetate CoA-transferase alpha subunit: pcaI (ECOK1_2456); acetate CoA-transferase: pct (ECOK1_1814).

Name of this pathway: Aminobenzoate degradation - Escherichia coli O18:K1:H7 IHE3034 (ExPEC)
KEGG pathway eih00627
Class: Metabolism > Xenobiotics biodegradation and metabolism
